Nucleotide salvage pathway in Atopobium parvulum DSM 20469
Subsystem of AGORA 1.03 Atopobium parvulum DSM 20469, a genome-scale metabolic model of Atopobium parvulum DSM 20469. It holds 4 reactions and 4 genes.

reaction | equation | compartment | EC | gene rule | PMID
ADPT: Adenine Phosphoribosyltransferase | Adenine + 5-Phospho-alpha-D-ribose 1-diphosphate → AMP + Diphosphate | cytosol | 2.4.2.7, 2.4.2.8 | g.1956.peg.1296 | -
GUAPRT: Guanine Phosphoribosyltransferase | Guanine + 5-Phospho-alpha-D-ribose 1-diphosphate → GMP + Diphosphate | cytosol | 2.4.2.22, 2.4.2.7, 2.4.2.8 | g.1956.peg.591 | -
HXPRT: Hypoxanthine Phosphoribosyltransferase (Hypoxanthine) | Hypoxanthine + 5-Phospho-alpha-D-ribose 1-diphosphate → IMP + Diphosphate | cytosol | 2.4.2.8 | g.1956.peg.591 | -
UPPRT: uracil phosphoribosyltransferase | 5-Phospho-alpha-D-ribose 1-diphosphate + uracil → Diphosphate + UMP | cytosol | 2.4.2.9 | g.1956.peg.1045 and (g.1956.peg.82 or g.1956.peg.1045) | -